One subsystem of Latilactobacillus_curvatus_ELA214002__testmultiplegenomes.RAST.fbamodel (TheMEMOLab/SalmonMicrobialGenomeAtlas_SMGA), a genome-scale metabolic model of Latilactobacillus curvatus: 3 reactions and 3 genes.
The model file names no subsystems; reactions are grouped by the subsystem or pathway that their identifiers have in BiGG, VMH, KEGG or MetaCyc, so a group may be only a fragment of its pathway.

1. UDP-N-acetylmuramate:L-alanine ligase (ADP-forming), EC 6.3.2.8
   ATP + L-Alanine + UDP-MurNAc → ADP + Phosphate + H+ + UDP-N-acetylmuramoyl-L-alanine  (cytosol_0)
   Genes: Latilactobacillus_curvatus_ELA214002__testmultiplegenomes.RAST.CDS.317

2. UDP-N-acetylmuramoyl-L-alanine:D-glutamate ligase(ADP-forming), EC 6.3.2.9
   ATP + D-Glutamate + UDP-N-acetylmuramoyl-L-alanine → ADP + Phosphate + H+ + UDP-N-acetylmuramoyl-L-alanyl-D-glutamate  (cytosol_0)
   Genes: Latilactobacillus_curvatus_ELA214002__testmultiplegenomes.RAST.CDS.546

3. glutamate racemase, EC 5.1.1.3
   L-Glutamate ⇌ D-Glutamate  (cytosol_0)
   Genes: Latilactobacillus_curvatus_ELA214002__testmultiplegenomes.RAST.CDS.186

Genes: Latilactobacillus_curvatus_ELA214002__testmultiplegenomes.RAST.CDS.317, Latilactobacillus_curvatus_ELA214002__testmultiplegenomes.RAST.CDS.546, Latilactobacillus_curvatus_ELA214002__testmultiplegenomes.RAST.CDS.186

Subsystem: D-Glutamine and D-glutamate metabolism